One subsystem of GCF_000203855.3_ASM20385v3_genomic (zimmmermann-kogadeeva-group/GEMsembler), a genome-scale metabolic model of an organism or community that the file does not name: 22 reactions and 11 genes.

1. L-Tryptophan:2-oxoglutarate aminotransferase, EC 2.6.1.1, 2.6.1.57, 2.6.1.27
   2-Oxoglutarate + L-Tryptophan <=> L-Glutamate + Indolepyruvate  (cytosol)
   Genes: NC_004567.2_1578273_1579436 or NC_004567.2_2383641_2384723 or NC_004567.2_1165573_1164500

2. L-Phenylalanine:2-oxoglutarate aminotransferase, EC 2.6.1.1, 2.6.1.57, 2.6.1.27
   2-Oxoglutarate + L-Phenylalanine <=> L-Glutamate + Phenylpyruvate  (cytosol)
   Genes: NC_004567.2_1578273_1579436 or NC_004567.2_310326_311492 or NC_004567.2_2383641_2384723 or NC_004567.2_1165573_1164500

3. 5-Hydroxy-L-tryptophan:2-oxoglutarate aminotransferase, EC 2.6.1.1, 2.6.1.57, 2.6.1.27
   2-Oxoglutarate + 5-Hydroxy-L-tryptophan <=> L-Glutamate + 5-Hydroxyindolepyruvate  (cytosol)
   Genes: NC_004567.2_1578273_1579436 or NC_004567.2_2383641_2384723 or NC_004567.2_1165573_1164500

4. L-phenylalanine:pyruvate aminotransferase, EC 2.6.1.58
   Pyruvate + L-Phenylalanine <=> L-Alanine + Phenylpyruvate  (cytosol)

5. L-tyrosine:pyruvate aminotransferase, EC 2.6.1.58
   Pyruvate + L-Tyrosine <=> L-Alanine + p-hydroxyphenylpyruvate  (cytosol)

6. Ethanol:NAD+ oxidoreductase, EC 1.1.1.1
   NAD + Ethanol <=> H+ + NADH + Acetaldehyde  (cytosol)
   Genes: NC_004567.2_3285168_3282628

7. Glycerol:NAD+ oxidoreductase, EC 1.1.1.1
   NAD + Glycerol <=> H+ + NADH + D-Glyceraldehyde  (cytosol)
   Genes: NC_004567.2_3285168_3282628 or NC_004567.2_2497200_2496424 or NC_004567.2_3018741_3017896 or NC_004567.2_203381_204208

8. Retinol:NAD+ oxidoreductase, EC 1.1.1.1
   NAD + Retinol <=> H+ + NADH + Retinal  (cytosol)
   Genes: NC_004567.2_3285168_3282628 or NC_004567.2_1520460_1521263

9. Propane-1,3-diol:NAD+ 1-oxidoreductase, EC 1.1.1.1
   H+ + NADH + Propanal <=> NAD + Optal  (cytosol)
   Genes: NC_004567.2_3285168_3282628 or NC_004567.2_2712741_2713901

10. Phenylethylalcohol:NAD+ oxidoreductase, EC 1.1.1.1
   NAD + 2-phenylethanol <=> H+ + NADH + alpha-Tolualdehyde  (cytosol)
   Genes: NC_004567.2_3285168_3282628 or NC_004567.2_2716261_2715167

11. 4-Hydroxyphenylethanol:NAD+ oxidoreductase, EC 1.1.1.1
   NAD + Tyrosol <=> H+ + NADH + 4-Hydroxyphenylacetaldehyde  (cytosol)
   Genes: NC_004567.2_3285168_3282628 or NC_004567.2_2716261_2715167

12. rxn03282, EC 1.1.1.1
   NAD + 5beta-Cholestane-3alpha,7alpha,26-triol <=> H+ + NADH + 3alpha,7alpha-Dihydroxy-5beta-cholestan-26-al  (cytosol)
   Genes: NC_004567.2_3285168_3282628

13. 3,4-Dihydroxyphenylethyleneglycol:NAD+ oxidoreductase, EC 1.1.1.1
   NAD + 3,4-Dihydroxyphenylethyleneglycol <=> H+ + NADH + 3,4-Dihydroxymandelaldehyde  (cytosol)
   Genes: NC_004567.2_3285168_3282628

14. 3-Methylbutanol:NAD(P) oxidoreductase, EC 1.1.1.1
   NAD + Isoamyl alcohol <=> H+ + NADH + 3-Methylbutanal  (cytosol)
   Genes: NC_004567.2_3285168_3282628

15. 1-hydroxymethylnaphthalene:NAD+ oxidoreductase, EC 1.1.1.1
   NAD + 1-Naphthalenemethanol <=> H+ + NADH + 1-Naphthaldehyde  (cytosol)
   Genes: NC_004567.2_3285168_3282628

16. (2-naphthyl)methanol:NAD+ oxidoreductase, EC 1.1.1.1
   NAD + (2-Naphthyl)methanol <=> H+ + NADH + 2-Naphthaldehyde  (cytosol)
   Genes: NC_004567.2_3285168_3282628

17. Trichloroethanol:NAD+ oxidoreductase, EC 1.1.1.1
   H+ + NADH + Chloral hydrate => H2O + NAD + Trichloroethanol  (cytosol)
   Genes: NC_004567.2_3285168_3282628

18. alcophosphamide:NAD+ oxidoreductase, EC 1.1.1.1
   H+ + NADH + Aldophosphamide <=> NAD + Alcophosphamide  (cytosol)
   Genes: NC_004567.2_3285168_3282628

19. 2-phenyl-1,3-propanediol monocarbamate:NAD+ oxidoreductase, EC 1.1.1.1
   NAD + 2-Phenyl-1,3-propanediol monocarbamate <=> H+ + NADH + 3-Carbamoyl-2-phenylpropionaldehyde  (cytosol)
   Genes: NC_004567.2_3285168_3282628

20. 4-hydroxy-5-phenyltetrahydro-1,3-oxazin-2-one:NAD+ oxidoreductase, EC 1.1.1.1
   NAD + 4-Hydroxy-5-phenyltetrahydro-1,3-oxazin-2-one <=> H+ + NADH + 5-Phenyl-1,3-oxazinane-2,4-dione  (cytosol)
   Genes: NC_004567.2_3285168_3282628

21. trans-3-Chloro-2-propene-1-ol:NAD+ oxidoreductase, EC 1.1.1.1
   NAD + trans-3-Chloro-2-propene-1-ol <=> H+ + NADH + 3-Chloroallyl aldehyde  (cytosol)
   Genes: NC_004567.2_3285168_3282628

22. cis-3-Chloro-2-propene-1-ol:NAD+ oxidoreductase, EC 1.1.1.1
   NAD + cis-3-Chloro-2-propene-1-ol <=> H+ + NADH + cis-3-Chloroallyl aldehyde  (cytosol)
   Genes: NC_004567.2_3285168_3282628

Subsystem: L-tyrosine degradation III